Fatty Acid Degradation in Zea mays
Subsystem of v1 (niazchebuet/mazie_CH), a genome-scale metabolic model of Zea mays. It holds 26 reactions and 12 genes.
The model file names no subsystems; reactions are grouped by the subsystem or pathway that their identifiers have in BiGG, VMH, KEGG or MetaCyc, so a group may be only a fragment of its pathway.

1. Acetyl-CoA acetyl-CoA C-acetyltransferase
   CoA + Acetoacetyl-CoA -> 2 Acetyl-CoA  ( Bundle sheath cytosol)
   Genes: LOC101202696

2. Acetyl-CoA acetyl-CoA C-acetyltransferase
   CoA + Acetoacetyl-CoA -> 2 Acetyl-CoA  ( Mesophyll cytosol)
   Genes: LOC101202696

3. Aldehyde NAD+ oxidoreductase
   H2O + NAD + Aldehyde -> H+ + NADH + Fatty Acid  ( Bundle sheath cytosol)
   Genes: LOC100282748

4. aldehyde acceptor oxidoreductase
   H2O + Acceptor + Aldehyde <-> Donor-H2 + Fatty Acid  ( Bundle sheath cytosol)
   Genes: LOC100384368

5. aldehyde acceptor oxidoreductase
   H2O + Aldehyde + Acceptor <-> Donor-H2 + Fatty Acid  ( Bundle sheath mitochondria)
   Genes: LOC100384368

6. aldehyde acceptor oxidoreductase
   H2O + Aldehyde + Acceptor <-> Fatty Acid + Donor-H2  ( Bundle Sheath Peroxisome)
   Genes: LOC100384368

7. aldehyde acceptor oxidoreductase
   H2O + Acceptor + Aldehyde <-> Donor-H2 + Fatty Acid  ( Mesophyll cytosol)
   Genes: LOC100384368

8. aldehyde acceptor oxidoreductase
   H2O + Aldehyde + Acceptor <-> Donor-H2 + Fatty Acid  ( Mesophyll mitochondria)
   Genes: LOC100384368

9. aldehyde acceptor oxidoreductase
   Fatty Acid + Donor-H2 -> H2O + Acceptor + Aldehyde  ( Mesophyll plastid)
   Genes: LOC100384368

10. butanoyl-CoA electron-transfer flavoprotein 2,3-oxidoreductase
   FAD + Butanoyl-CoA -> FADH2 + Crotonoyl-CoA  ( Bundle Sheath Peroxisome)
   Genes: LOC100285661 or LOC100382424 or LOC100285661 or LOC100282107 or LOC100285661 or LOC103652794 or LOC100285661 or LOC100502333 or LOC100382424 or LOC100282107 or LOC100382424 or LOC103652794 or LOC100382424 or LOC100502333 or LOC100282107 or LOC103652794 or LOC100282107 or LOC100502333 or LOC103652794 or LOC100502333

11. (S)-3-Hydroxybutanoyl-CoA hydro-lyase
   (S)-3-Hydroxybutanoyl-CoA <-> H2O + Crotonoyl-CoA  ( Bundle Sheath Peroxisome)
   Genes: LOC100285945 or LOC100283153 or LOC100272552

12. palmitoyl-CoA electron-transfer flavoprotein 2,3-oxidoreductase
   FAD + C16:0-Fa_CoA -> FADH2 + Trans-Hexadec-2-Enoyl-CoA  ( Bundle sheath cytosol)
   Genes: LOC100283443

13. palmitoyl-CoA electron-transfer flavoprotein 2,3-oxidoreductase
   FAD + C16:0-Fa_CoA -> FADH2 + Trans-Hexadec-2-Enoyl-CoA  ( Bundle sheath mitochondria)
   Genes: LOC100283443

14. palmitoyl-CoA electron-transfer flavoprotein 2,3-oxidoreductase
   FAD + C16:0-Fa_CoA -> FADH2 + Trans-Hexadec-2-Enoyl-CoA  ( Bundle sheath plastid)
   Genes: LOC100283443

15. palmitoyl-CoA electron-transfer flavoprotein 2,3-oxidoreductase
   FAD + C16:0-Fa_CoA -> FADH2 + Trans-Hexadec-2-Enoyl-CoA  ( Bundle Sheath Peroxisome)
   Genes: LOC100283443

16. palmitoyl-CoA electron-transfer flavoprotein 2,3-oxidoreductase
   FAD + C16:0-Fa_CoA -> FADH2 + Trans-Hexadec-2-Enoyl-CoA  ( Mesophyll cytosol)
   Genes: LOC100283443

17. palmitoyl-CoA electron-transfer flavoprotein 2,3-oxidoreductase
   FAD + C16:0-Fa_CoA -> FADH2 + Trans-Hexadec-2-Enoyl-CoA  ( Mesophyll mitochondria)
   Genes: LOC100283443

18. palmitoyl-CoA electron-transfer flavoprotein 2,3-oxidoreductase
   C16:0-Fa_CoA + FAD -> FADH2 + Trans-Hexadec-2-Enoyl-CoA  ( Mesophyll plastid)
   Genes: LOC100283443

19. (S)-3-Hydroxybutanoyl-CoA NAD+ oxidoreductase
   NAD + (S)-3-Hydroxybutanoyl-CoA <-> H+ + NADH + Acetoacetyl-CoA  ( Bundle Sheath Peroxisome)
   Genes: LOC100285945

20. Acetyl-CoA acetyl-CoA C-acetyltransferase
   CoA + Acetoacetyl-CoA -> 2 Acetyl-CoA  ( Bundle Sheath Peroxisome)
   Genes: LOC101202696

21. glutaryl-CoA electron-transfer flavoprotein 2,3-oxidoreductase (decarboxylating)
   FAD + Glutaryl-CoA -> CO2 + FADH2 + Crotonoyl-CoA  ( Bundle Sheath Peroxisome)
   Genes: LOC100282107

22. octanoyl-CoA electron-transfer flavoprotein 2-oxidoreductase
   FAD + Octanoyl-CoA -> FADH2 + Trans-Oct-2-Enoyl-CoA  ( Bundle Sheath Peroxisome)
   Genes: LOC100285661 or LOC100382424 or LOC100285661 or LOC100282107 or LOC100285661 or LOC103652794 or LOC100285661 or LOC100502333 or LOC100382424 or LOC100282107 or LOC100382424 or LOC103652794 or LOC100382424 or LOC100502333 or LOC100282107 or LOC103652794 or LOC100282107 or LOC100502333 or LOC103652794 or LOC100502333

23. lauroyl-CoA electron-transfer flavoprotein 2,3-oxidoreductase
   Lauroyl-CoA + FAD -> FADH2 + 2-Trans-Dodecenoyl-CoA  ( Bundle Sheath Peroxisome)
   Genes: LOC100285661 or LOC100382424 or LOC100285661 or LOC100282107 or LOC100285661 or LOC103652794 or LOC100285661 or LOC100502333 or LOC100382424 or LOC100282107 or LOC100382424 or LOC103652794 or LOC100382424 or LOC100502333 or LOC100282107 or LOC103652794 or LOC100282107 or LOC100502333 or LOC103652794 or LOC100502333

24. tetradecanoyl-CoA electron-transfer flavoprotein 2,3-oxidoreductase
   FAD + Tetradecanoyl-CoA -> FADH2 + Trans-Tetradec-2-Enoyl-CoA  ( Bundle Sheath Peroxisome)
   Genes: LOC100285661 or LOC100382424 or LOC100285661 or LOC100282107 or LOC100285661 or LOC103652794 or LOC100285661 or LOC100502333 or LOC100382424 or LOC100282107 or LOC100382424 or LOC103652794 or LOC100382424 or LOC100502333 or LOC100282107 or LOC103652794 or LOC100282107 or LOC100502333 or LOC103652794 or LOC100502333

25. hexanoyl-CoA electron-transfer flavoprotein 2,3-oxidoreductase
   FAD + Hexanoyl-CoA -> FADH2 + Trans-Hex-2-Enoyl-CoA  ( Bundle Sheath Peroxisome)
   Genes: LOC100285661 or LOC100382424 or LOC100285661 or LOC100282107 or LOC100285661 or LOC103652794 or LOC100285661 or LOC100502333 or LOC100382424 or LOC100282107 or LOC100382424 or LOC103652794 or LOC100382424 or LOC100502333 or LOC100282107 or LOC103652794 or LOC100282107 or LOC100502333 or LOC103652794 or LOC100502333

26. decanoyl-CoA electron-transfer flavoprotein 2,3-oxidoreductase
   Decanoyl-CoA + FAD -> FADH2 + Trans-Dec-2-Enoyl-CoA  ( Bundle Sheath Peroxisome)
   Genes: LOC100285661 or LOC100382424 or LOC100285661 or LOC100282107 or LOC100285661 or LOC103652794 or LOC100285661 or LOC100502333 or LOC100382424 or LOC100282107 or LOC100382424 or LOC103652794 or LOC100382424 or LOC100502333 or LOC100282107 or LOC103652794 or LOC100282107 or LOC100502333 or LOC103652794 or LOC100502333